Membrane Lipid Metabolism in Clostridium innocuum 2959
Subsystem of EMBL GEMs Clostridium innocuum 2959, a genome-scale metabolic model of Clostridium innocuum 2959. It holds 41 reactions and 9 genes.
The model file names no subsystems; reactions are grouped by the subsystem or pathway that their identifiers have in BiGG, VMH, KEGG or MetaCyc, so a group may be only a fragment of its pathway.

reaction | equation | compartment | EC | gene rule | PMID
Acetyl-CoA C-acyltransferase (decanoyl-CoA) (r) | 3-Oxododecanoyl-CoA + Coenzyme A => Acetyl-CoA + Decanoyl-CoA (n-C10:0CoA) | cytosol | 2.3.1.9 | WP_002611456.1 | -
Acetyl-CoA C-acetyltransferase | 2 Acetyl-CoA <=> Acetoacetyl-CoA + Coenzyme A | cytosol | 2.3.1.9 | WP_002611456.1 or WP_002611458.1 | -
3-hydroxyacyl-CoA dehydrogenase (acetoacetyl-CoA) | Acetoacetyl-CoA + H+ + Nicotinamide adenine dinucleotide - reduced <=> (S)-3-Hydroxybutanoyl-CoA + Nicotinamide adenine dinucleotide | cytosol | 1.1.1.35 | WP_002611447.1 | -
3-hydroxyacyl-CoA dehydratase (3-hydroxybutanoyl-CoA) | (S)-3-Hydroxybutanoyl-CoA <=> Crotonoyl-CoA + H2O | cytosol | 4.2.1.55 | WP_002611444.1 | -
Acyl-CoA dehydrogenase (butanoyl-CoA) | Butanoyl-CoA + Flavin adenine dinucleotide oxidized <=> Crotonoyl-CoA + Flavin adenine dinucleotide reduced | cytosol | 1.3.99.3 | WP_002608142.1 | -
Acetyl-CoA C-acyltransferase (butanoyl-CoA) (r) | Acetyl-CoA + Butanoyl-CoA <=> 3-Oxohexanoyl-CoA + Coenzyme A | cytosol | 2.3.1.9 | WP_002611456.1 | -
3-hydroxyacyl-CoA dehydrogenase (3-oxohexanoyl-CoA) | 3-Oxohexanoyl-CoA + H+ + Nicotinamide adenine dinucleotide - reduced <=> (S)-3-Hydroxyhexanoyl-CoA + Nicotinamide adenine dinucleotide | cytosol | 1.1.1.35 | WP_002611447.1 | -
3-hydroxyacyl-CoA dehydratase (3-hydroxyhexanoyl-CoA) | (S)-3-Hydroxyhexanoyl-CoA <=> H2O + Trans-Hex-2-enoyl-CoA | cytosol | 4.2.1.74 | WP_002611444.1 | -
Acyl-CoA dehydrogenase (hexanoyl-CoA) | Flavin adenine dinucleotide oxidized + Hexanoyl-CoA (n-C6:0CoA) <=> Flavin adenine dinucleotide reduced + Trans-Hex-2-enoyl-CoA | cytosol | 1.3.99.3 | WP_002608142.1 | -
Acetyl-CoA C-acyltransferase (hexanoyl-CoA) (r) | Acetyl-CoA + Hexanoyl-CoA (n-C6:0CoA) <=> 3-Oxooctanoyl-CoA + Coenzyme A | cytosol | 2.3.1.9 | WP_002611456.1 | -
3-hydroxyacyl-CoA dehydrogenase (3-oxooctanoyl-CoA) | 3-Oxooctanoyl-CoA + H+ + Nicotinamide adenine dinucleotide - reduced <=> (S)-3-Hydroxyoctanoyl-CoA + Nicotinamide adenine dinucleotide | cytosol | 1.1.1.35 | WP_002611447.1 | -
3-hydroxyacyl-CoA dehydratase (3-hydroxyoctanoyl-CoA) | (S)-3-Hydroxyoctanoyl-CoA <=> H2O + Trans-Oct-2-enoyl-CoA | cytosol | 4.2.1.74 | WP_002611444.1 | -
Acyl-CoA dehydrogenase (octanoyl-CoA) | Flavin adenine dinucleotide oxidized + Octanoyl-CoA (n-C8:0CoA) <=> Flavin adenine dinucleotide reduced + Trans-Oct-2-enoyl-CoA | cytosol | 1.3.99.3 | WP_002608142.1 | -
Acetyl-CoA C-acyltransferase (octanoyl-CoA) (r) | Acetyl-CoA + Octanoyl-CoA (n-C8:0CoA) <=> 3-Oxodecanoyl-CoA + Coenzyme A | cytosol | 2.3.1.9 | WP_002611456.1 | -
3-hydroxyacyl-CoA dehydrogenase (3-oxodecanoyl-CoA) | 3-Oxodecanoyl-CoA + H+ + Nicotinamide adenine dinucleotide - reduced <=> (S)-3-Hydroxydecanoyl-CoA + Nicotinamide adenine dinucleotide | cytosol | 1.1.1.35 | WP_002611447.1 | -
3-hydroxyacyl-CoA dehydratase (3-hydroxydecanoyl-CoA) | (S)-3-Hydroxydecanoyl-CoA <=> Trans-Dec-2-enoyl-CoA + H2O | cytosol | 4.2.1.74 | WP_002611444.1 | -
Acyl-CoA dehydrogenase (decanoyl-CoA) | Decanoyl-CoA (n-C10:0CoA) + Flavin adenine dinucleotide oxidized <=> Trans-Dec-2-enoyl-CoA + Flavin adenine dinucleotide reduced | cytosol | 1.3.99.3 | WP_002608142.1 | -
Acetyl-CoA C-acyltransferase (dodecanoyl-CoA) (r) | Acetyl-CoA + Dodecanoyl-CoA (n-C12:0CoA) <=> 3-Oxotetradecanoyl-CoA + Coenzyme A | cytosol | 2.3.1.9 | WP_002611456.1 | -
3-hydroxyacyl-CoA dehydrogenase (3-oxotetradecanoyl-CoA) | 3-Oxotetradecanoyl-CoA + H+ + Nicotinamide adenine dinucleotide - reduced <=> (S)-3-Hydroxytetradecanoyl-CoA + Nicotinamide adenine dinucleotide | cytosol | 1.1.1.35 | WP_002611447.1 | -
3-hydroxyacyl-CoA dehydratase (3-hydroxytetradecanoyl-CoA) | (S)-3-Hydroxytetradecanoyl-CoA <=> H2O + Trans-Tetradec-2-enoyl-CoA | cytosol | 4.2.1.74 | WP_002611444.1 | -
Acyl-CoA dehydrogenase (tetradecanoyl-CoA) | Flavin adenine dinucleotide oxidized + Tetradecanoyl-CoA (n-C14:0CoA) <=> Flavin adenine dinucleotide reduced + Trans-Tetradec-2-enoyl-CoA | cytosol | 1.3.99.3 | WP_002608142.1 | -
3-cis-2-trans-enoyl-CoA isomerase | Tetradecenoyl-CoA (n-C14:1CoA) <=> Trans-Tetradec-2-enoyl-CoA | cytosol | 5.3.3.8 | WP_002611444.1 | -
Acetyl-CoA C-acyltransferase (tetradecanoyl-CoA) (r) | Acetyl-CoA + Tetradecanoyl-CoA (n-C14:0CoA) <=> 3-Oxohexadecanoyl-CoA + Coenzyme A | cytosol | 2.3.1.9 | WP_002611456.1 | -
3-hydroxyacyl-CoA dehydrogenase (3-oxohexadecanoyl-CoA) | 3-Oxohexadecanoyl-CoA + H+ + Nicotinamide adenine dinucleotide - reduced <=> (S)-3-Hydroxyhexadecanoyl-CoA + Nicotinamide adenine dinucleotide | cytosol | 1.1.1.35 | WP_002611447.1 | -
3-hydroxyacyl-CoA dehydratase (3-hydroxyhexadecanoyl-CoA) | (S)-3-Hydroxyhexadecanoyl-CoA <=> H2O + Trans-Hexadec-2-enoyl-CoA | cytosol | 4.2.1.74 | WP_002611444.1 | -
Acyl-CoA dehydrogenase (hexadecanoyl-CoA) | Flavin adenine dinucleotide oxidized + Palmitoyl-CoA (n-C16:0CoA) <=> Flavin adenine dinucleotide reduced + Trans-Hexadec-2-enoyl-CoA | cytosol | 1.3.99.3 | WP_002608142.1 | -
3-cis-2-trans-enoyl-CoA isomerase | Hexadecenoyl-CoA (n-C16:1CoA) <=> Trans-Hexadec-2-enoyl-CoA | cytosol | 5.3.3.8 | WP_002611444.1 | -
Acetyl-CoA acyltransferase (hexadecanoyl-CoA), (r) | 3-Oxooctadecanoyl-CoA + Coenzyme A <=> Acetyl-CoA + Palmitoyl-CoA (n-C16:0CoA) | cytosol | - | WP_002611456.1 | -
Acetyl-CoA carboxylase | Acetyl-CoA + ATP + Bicarbonate => ADP + H+ + Malonyl-CoA + Phosphate | cytosol | 6.4.1.2 | - | -
Malonyl-CoA-ACP transacylase | Acyl carrier protein + Malonyl-CoA <=> Coenzyme A + Malonyl-[acyl-carrier protein] | cytosol | 2.3.1.86 | WP_002609679.1 and WP_002609693.1 | -
Beta-ketoacyl-ACP synthase | Acetyl-ACP + H+ + Malonyl-[acyl-carrier protein] => Acyl carrier protein + Acetoacetyl-ACP + CO2 | cytosol | 2.3.1.86 | WP_002609688.1 or WP_002609697.1 | -
Acetyl-CoA ACP transacylase | Acyl carrier protein + Acetyl-CoA <=> Acetyl-ACP + Coenzyme A | cytosol | 2.3.1.86 | WP_002609688.1 or (WP_002609679.1 and WP_002609688.1) | -
Beta-ketoacyl-ACP synthase (2) | Acetyl-CoA + H+ + Malonyl-[acyl-carrier protein] => Acetoacetyl-ACP + CO2 + Coenzyme A | cytosol | 2.3.1.180 | WP_002609688.1 | -
Malonyl-ACP decarboxylase | H+ + Malonyl-[acyl-carrier protein] => Acetyl-ACP + CO2 | cytosol | 4.1.1.87 | WP_002609688.1 | -
Acyl-CoA dehydrogenase (dodecanoyl-CoA) | Dodecanoyl-CoA (n-C12:0CoA) + Flavin adenine dinucleotide oxidized => Trans-Dodec-2-enoyl-CoA + Flavin adenine dinucleotide reduced | cytosol | 1.3.99.3 | WP_002608142.1 | -
3-hydroxyacyl-CoA dehydratase (3-hydroxydodecanoyl-CoA) | (S)-3-Hydroxydodecanoyl-CoA <=> Trans-Dodec-2-enoyl-CoA + H2O | cytosol | 4.2.1.74 | WP_002611444.1 | -
Acyl-CoA dehydrogenase (octadecanoyl-CoA) | Flavin adenine dinucleotide oxidized + Stearoyl-CoA (n-C18:0CoA) <=> Flavin adenine dinucleotide reduced + Trans-Octadec-2-enoyl-CoA | cytosol | - | WP_002608142.1 | -
3-cis-2-trans-enoyl-CoA isomerase | Octadecenoyl-CoA (n-C18:1CoA) <=> Trans-Octadec-2-enoyl-CoA | cytosol | 5.3.3.8 | WP_002611444.1 | -
3-hydroxyacyl-CoA dehydratase (3-hydroxyoctadecanoyl-CoA) | (S)-3-Hydroxyoctadecanoyl-CoA <=> H2O + Trans-Octadec-2-enoyl-CoA | cytosol | 4.2.1.134 | WP_002611444.1 | -
3-hydroxyacyl-CoA dehydrogenase (3-oxododecanoyl-CoA) | 3-Oxododecanoyl-CoA + H+ + Nicotinamide adenine dinucleotide - reduced <=> (S)-3-Hydroxydodecanoyl-CoA + Nicotinamide adenine dinucleotide | cytosol | 1.1.1.35 | WP_002611447.1 | -
3-hydroxyacyl-CoA dehydrogenase (3-oxooctadecanoyl-CoA), peroxisomal | 3-Oxooctadecanoyl-CoA + H+ + Nicotinamide adenine dinucleotide - reduced <=> (S)-3-Hydroxyoctadecanoyl-CoA + Nicotinamide adenine dinucleotide | cytosol | 1.1.1.35 | WP_002611447.1 | -

Genes: WP_002611456.1, WP_002611458.1, WP_002608142.1, WP_002609688.1, WP_002609679.1, WP_002611444.1, WP_002611447.1, WP_002609697.1, WP_002609693.1